A KEGG organism pathway
Organism: Pyrus communis (pear) (Eukaryotes > Plants > Eudicots > Rose family)
Projected from a reference pathway through KEGG orthologs, so not all of it need apply to this organism.
Only part of this genome's gene assignments is listed here. (part 2 of 3)

Further reactions
15-cis-Phytoene <=> 15,9'-dicis-Phytofluene. 15-cis-Phytoene + Plastoquinone <=> 15,9'-dicis-Phytofluene + Plastoquinol (R09653, EC 1.3.5.5). Catalysed by 15-cis-phytoene desaturase: PDS3 (137722830).
15,9'-dicis-Phytofluene <=> 9,15,9'-tricis-zeta-Carotene. 15,9'-dicis-Phytofluene + Plastoquinone <=> 9,15,9'-tricis-zeta-Carotene + Plastoquinol (R09654, EC 1.3.5.5). Catalysed by 15-cis-phytoene desaturase: PDS3.
9,15,9'-tricis-zeta-Carotene <=> 9,9'-dicis-zeta-Carotene (R09655, EC 5.2.1.12). Catalysed by zeta-carotene isomerase: Z-ISO (137723032).
7,9,7',9'-tetracis-Lycopene <=> Lycopene (R07512, EC 5.2.1.13). Catalysed by prolycopene isomerase: 137712681.
all-trans-Phytofluene <=> all-trans-zeta-Carotene. all-trans-Phytofluene + Acceptor <=> all-trans-zeta-Carotene + Reduced acceptor (R04787, EC 1.3.5.5). Catalysed by 15-cis-phytoene desaturase: PDS3.
Isopentenyl phosphate <=> Isopentenyl diphosphate. ATP + Isopentenyl phosphate <=> ADP + Isopentenyl diphosphate (R10093, EC 2.7.4.26). Catalysed by isopentenyl phosphate kinase: 137736758.
(S)-2,3-Epoxysqualene <=> beta-Amyrin (R06469, EC 5.4.99.39). Catalysed by beta-amyrin synthase: 137728830, 137739044, 137739112, 137739218, 137742499.
(R)-2,3-Dihydroxy-3-methylbutanoate <=> 3-Methyl-2-oxobutanoic acid. (R)-2,3-Dihydroxy-3-methylbutanoate <=> 3-Methyl-2-oxobutanoic acid + H2O (R04441, EC 4.2.1.9). Catalysed by dihydroxy-acid dehydratase: 137722724.
3-Methyl-2-oxobutanoic acid <=> L-Valine. L-Valine + 2-Oxoglutarate <=> 3-Methyl-2-oxobutanoic acid + L-Glutamate (R01214, EC 2.6.1.42). Catalysed by branched-chain amino acid aminotransferase: 137724895, 137729496, 137744730, 137748209.
(R)-2,3-Dihydroxy-3-methylpentanoate <=> (S)-3-Methyl-2-oxopentanoic acid. (R)-2,3-Dihydroxy-3-methylpentanoate <=> (S)-3-Methyl-2-oxopentanoic acid + H2O (R05070, EC 4.2.1.9). Catalysed by dihydroxy-acid dehydratase: 137722724.
(S)-3-Methyl-2-oxopentanoic acid <=> L-Isoleucine. L-Isoleucine + 2-Oxoglutarate <=> (S)-3-Methyl-2-oxopentanoic acid + L-Glutamate (R02199, EC 2.6.1.42). Catalysed by branched-chain amino acid aminotransferase: 137724895, 137729496, 137744730, 137748209.
1-(5-Phospho-D-ribosyl)-ATP <=> Phosphoribosyl-AMP. 1-(5-Phospho-D-ribosyl)-ATP + H2O <=> Phosphoribosyl-AMP + Diphosphate (R04035, EC 3.6.1.31). Catalysed by phosphoribosyl-AMP cyclohydrolase / phosphoribosyl-ATP pyrophosphohydrolase: 137741935.
Phosphoribosyl-AMP <=> 5-(5-Phospho-D-ribosylaminoformimino)-1-(5-phosphoribosyl)-imidazole-4-carboxamide. Phosphoribosyl-AMP + H2O <=> 5-(5-Phospho-D-ribosylaminoformimino)-1-(5-phosphoribosyl)-imidazole-4-carboxamide (R04037, EC 3.5.4.19). Catalysed by phosphoribosyl-AMP cyclohydrolase / phosphoribosyl-ATP pyrophosphohydrolase: 137741935.
5-(5-Phospho-D-ribosylaminoformimino)-1-(5-phosphoribosyl)-imidazole-4-carboxamide <=> N-(5'-Phospho-D-1'-ribulosylformimino)-5-amino-1-(5''-phospho-D-ribosyl)-4-imidazolecarboxamide (R04640, EC 5.3.1.16). Catalysed by phosphoribosylformimino-5-aminoimidazole carboxamide ribotide isomerase: 137745851.
N-(5'-Phospho-D-1'-ribulosylformimino)-5-amino-1-(5''-phospho-D-ribosyl)-4-imidazolecarboxamide <=> D-erythro-1-(Imidazol-4-yl)glycerol 3-phosphate. N-(5'-Phospho-D-1'-ribulosylformimino)-5-amino-1-(5''-phospho-D-ribosyl)-4-imidazolecarboxamide + L-Glutamine <=> D-erythro-1-(Imidazol-4-yl)glycerol 3-phosphate + 1-(5'-Phosphoribosyl)-5-amino-4-imidazolecarboxamide + L-Glutamate (R04558, EC 4.3.2.10). Catalysed by imidazole glycerol-phosphate synthase: AT-HF (137716130).
L-Glutamyl-tRNA(Glu) <=> (S)-4-Amino-5-oxopentanoate. L-Glutamyl-tRNA(Glu) + NADPH + H+ <=> (S)-4-Amino-5-oxopentanoate + tRNA(Glu) + NADP+ (R04109, EC 1.2.1.70). Catalysed by glutamyl-tRNA reductase: 137736011.
Uroporphyrinogen III <=> Coproporphyrinogen III. Uroporphyrinogen III <=> Coproporphyrinogen III + 4 CO2 (R03197, EC 4.1.1.37). Catalysed by uroporphyrinogen decarboxylase: 137734940.
(+)-Pinoresinol <=> Lariciresinol. Lariciresinol + NADP+ <=> (+)-Pinoresinol + NADPH + H+ (R10225, EC 1.23.1.1). Catalysed by pinoresinol/lariciresinol reductase: 137738707.
Lariciresinol <=> Secoisolariciresinol. Secoisolariciresinol + NADP+ <=> Lariciresinol + NADPH + H+ (R10226, EC 1.23.1.2). Catalysed by pinoresinol/lariciresinol reductase: 137738707.
2-Methoxy-6-all-trans-polyprenyl-1,4-benzoquinol <=> 5-Methoxy-2-methyl-3-(all-trans-polyprenyl)benzene-1,4-diol. S-Adenosyl-L-methionine + 2-Methoxy-6-all-trans-polyprenyl-1,4-benzoquinol <=> S-Adenosyl-L-homocysteine + 5-Methoxy-2-methyl-3-(all-trans-polyprenyl)benzene-1,4-diol (R09737, EC 2.1.1.201). Catalysed by 2-methoxy-6-polyprenyl-1,4-benzoquinol methylase: 137737353.
3,4-Dihydroxy-L-phenylalanine <=> 4,5-seco-Dopa. 3,4-Dihydroxy-L-phenylalanine + Oxygen <=> 4,5-seco-Dopa (R08836, EC 1.13.11.-). Catalysed by 4,5-DOPA dioxygenase extradiol: 137720095.
(22S)-22-Hydroxycampest-4-en-3-one <=> 22alpha-Hydroxy-5alpha-campestan-3-one. (22S)-22-Hydroxycampest-4-en-3-one + NADPH + H+ <=> 22alpha-Hydroxy-5alpha-campestan-3-one + NADP+ (R07447, EC 1.3.1.22). Catalysed by steroid 5-alpha-reductase: DET2 (137723550).
6-Deoxotyphasterol <=> 6-Deoxocastasterone. 6-Deoxotyphasterol + NADPH + H+ + Oxygen <=> 6-Deoxocastasterone + NADP+ + H2O (R07474, EC 1.14.-.-). Catalysed by typhasterol/6-deoxotyphasterol 2alpha-hydroxylase: 137708193, 137739572.
D-Glyceraldehyde 3-phosphate + Pyruvate <=> 1-Deoxy-D-xylulose 5-phosphate. Pyruvate + D-Glyceraldehyde 3-phosphate <=> 1-Deoxy-D-xylulose 5-phosphate + CO2 (R05636, EC 2.2.1.7). Catalysed by 1-deoxy-D-xylulose-5-phosphate synthase: 137720799.
2-C-Methyl-D-erythritol 4-phosphate <=> 4-(Cytidine 5'-diphospho)-2-C-methyl-D-erythritol. 2-C-Methyl-D-erythritol 4-phosphate + CTP <=> 4-(Cytidine 5'-diphospho)-2-C-methyl-D-erythritol + Diphosphate (R05633, EC 2.7.7.60). Catalysed by 2-C-methyl-D-erythritol 4-phosphate cytidylyltransferase: 137718213, 137745984.
Indoleglycerol phosphate <=> Indole. Indoleglycerol phosphate <=> Indole + D-Glyceraldehyde 3-phosphate (R02340, EC 4.2.1.20). Catalysed by tryptophan synthase alpha chain: 137730129; tryptophan synthase beta chain: TSBTYPE2.
(S)-Malate <=> Glyoxylate. (S)-Malate + CoA <=> Acetyl-CoA + H2O + Glyoxylate (R00472, EC 2.3.3.9). Catalysed by malate synthase: MLS (137709681).
(S)-Malate <=> Oxaloacetate. (S)-Malate + NAD+ <=> Oxaloacetate + NADH + H+ (R00342, EC 1.1.1.37). Catalysed by malate dehydrogenase: 137712724.
Ammonia <=> L-Glutamine. ATP + L-Glutamate + Ammonia <=> ADP + Orthophosphate + L-Glutamine (R00253, EC 6.3.1.2). Catalysed by glutamine synthetase: 137712882, 137739038.
L-Glutamine <=> Carbamoyl phosphate. 2 ATP + L-Glutamine + HCO3- + H2O <=> 2 ADP + Orthophosphate + L-Glutamate + Carbamoyl phosphate (R00575, EC 6.3.5.5). Catalysed by carbamoyl-phosphate synthase small subunit: 137742693.
Carbamoyl phosphate <=> L-Citrulline. Carbamoyl phosphate + L-Ornithine <=> Orthophosphate + L-Citrulline (R01398, EC 2.1.3.3). Catalysed by ornithine carbamoyltransferase: 137710187.
L-Aspartate <=> beta-Alanine. L-Aspartate <=> beta-Alanine + CO2 (R00489, EC 4.1.1.15). Catalysed by glutamate decarboxylase: 137739920, 137740859.
(R)-Pantoate + beta-Alanine <=> Pantothenate. ATP + (R)-Pantoate + beta-Alanine <=> AMP + Diphosphate + Pantothenate (R02473, EC 6.3.2.1). Catalysed by pantoate--beta-alanine ligase: 137727868.
O-Phospho-L-homoserine <=> L-Threonine. O-Phospho-L-homoserine + H2O <=> L-Threonine + Orthophosphate (R01466, EC 4.2.3.1). Catalysed by threonine synthase: 137708554, 137740178, 137747523.
N-Acetylserotonin <=> Melatonin. S-Adenosyl-L-methionine + N-Acetylserotonin <=> S-Adenosyl-L-homocysteine + Melatonin (R03130, EC 2.1.1.4). Catalysed by caffeic acid 3-O-methyltransferase / acetylserotonin O-methyltransferase / flavone 3'-O-methyltransferase: 137720306, 137720307, 137721282, 137721523, 137733844, 137735295; acetylserotonin O-methyltransferase, plant: 137721503, 137722601, 137725233, 137726106, 137726466, 137740961.
Phenylpyruvate <=> L-Phenylalanine. L-Phenylalanine + 2-Oxoglutarate <=> Phenylpyruvate + L-Glutamate (R00694, EC 2.6.1.1, 2.6.1.5). Catalysed by aspartate aminotransferase, chloroplastic: ASP5 (137717455); tyrosine aminotransferase: TAT7 (137741411); aspartate aminotransferase, mitochondrial: 137707501; bifunctional aspartate aminotransferase and glutamate/aspartate-prephenate aminotransferase: 137720171.
S-Adenosyl-L-methionine <=> 1-Aminocyclopropane-1-carboxylate. S-Adenosyl-L-methionine <=> 1-Aminocyclopropane-1-carboxylate + 5'-Methylthioadenosine (R00179, EC 4.4.1.14). Catalysed by 1-aminocyclopropane-1-carboxylate synthase: 137748841.
2-Methyl-6-solanyl-1,4-benzoquinol <=> Plastoquinol-9. S-Adenosyl-L-methionine + 2-Methyl-6-solanyl-1,4-benzoquinol <=> S-Adenosyl-L-homocysteine + Plastoquinol-9 (R10709, EC 2.1.1.295). Catalysed by MPBQ/MSBQ methyltransferase: 137738337.
L-Glutamate + L-Cysteine => gamma-L-Glutamyl-L-cysteine. ATP + L-Glutamate + L-Cysteine <=> ADP + Orthophosphate + gamma-L-Glutamyl-L-cysteine (R00894, EC 6.3.2.2). Catalysed by glutamate---cysteine ligase: 137711537.
beta-Sitosterol <=> Stigmasterol. beta-Sitosterol + NADPH + H+ + Oxygen <=> Stigmasterol + NADP+ + 2 H2O (R07489, EC 1.14.19.41). Catalysed by sterol 22-desaturase: 137721515.
24-epi-Campesterol <=> Brassicasterol. 24-epi-Campesterol + NADPH + H+ + Oxygen <=> Brassicasterol + NADP+ + 2 H2O (R11097, EC 1.14.19.41). Catalysed by sterol 22-desaturase: 137721515.
Campest-4-en-3-one <=> 5alpha-Campestan-3-one. Campest-4-en-3-one + NADPH + H+ <=> 5alpha-Campestan-3-one + NADP+ (R07429, EC 1.3.1.22). Catalysed by steroid 5-alpha-reductase: DET2.
Typhasterol <=> Castasterone. Typhasterol + NADPH + H+ + Oxygen <=> Castasterone + NADP+ + H2O (R07470, EC 1.14.-.-). Catalysed by typhasterol/6-deoxotyphasterol 2alpha-hydroxylase: 137708193, 137739572.
trans,trans-Farnesyl diphosphate <=> ditrans,polycis-Polyprenyl diphosphate. trans,trans-Farnesyl diphosphate + n Isopentenyl diphosphate <=> ditrans,polycis-Polyprenyl diphosphate + n Diphosphate (R05556, EC 2.5.1.87). Catalysed by ditrans,polycis-polyprenyl diphosphate synthase: 137726150, 137748450.
trans,trans-Farnesyl diphosphate <=> alpha-Farnesene. trans,trans-Farnesyl diphosphate <=> alpha-Farnesene + Diphosphate (R08696, EC 4.2.3.46). Catalysed by alpha-farnesene synthase: 137729943.
trans,trans-Farnesyl diphosphate <=> S-Farnesyl protein. trans,trans-Farnesyl diphosphate + Protein-cysteine <=> S-Farnesyl protein + Diphosphate (R09844, EC 2.5.1.58). Catalysed by protein farnesyltransferase/geranylgeranyltransferase type-1 subunit alpha: FTA (137722962).
S-Farnesyl protein <=> Protein C-terminal S-farnesyl-L-cysteine. S-Farnesyl protein + H2O <=> Protein C-terminal S-farnesyl-L-cysteine + Peptide (R09845, EC 3.4.24.84). Catalysed by STE24 endopeptidase: ATSTE24 (137720605).
Farnesylcysteine <=> 2-trans,6-trans-Farnesal. Farnesylcysteine + Oxygen + H2O <=> 2-trans,6-trans-Farnesal + L-Cysteine + Hydrogen peroxide (R09562, EC 1.8.3.5, 1.8.3.6). Catalysed by prenylcysteine oxidase / farnesylcysteine lyase: FCLY (137737297).
Protein C-terminal S-farnesyl-L-cysteine <=> Protein C-terminal S-farnesyl-L-cysteine methyl ester. Protein C-terminal S-farnesyl-L-cysteine + Methanol <=> Protein C-terminal S-farnesyl-L-cysteine methyl ester + H2O (R09846, EC 3.1.1.-). Catalysed by prenylcysteine alpha-carboxyl methylesterase: 137731065, 137736857, 137739735.
Acyl-carrier protein + Malonyl-CoA <=> Malonyl-[acyl-carrier protein]. Malonyl-CoA + Acyl-carrier protein <=> CoA + Malonyl-[acyl-carrier protein] (R01626, EC 2.3.1.39). Catalysed by [acyl-carrier-protein] S-malonyltransferase: 137715255.
Acetyl-CoA + Oxaloacetate <=> Citrate. ATP + Citrate + CoA <=> ADP + Orthophosphate + Acetyl-CoA + Oxaloacetate (R00352, EC 2.3.3.8). Catalysed by ATP citrate (pro-S)-lyase: 137730838.
Acetyl-CoA <=> Malonyl-CoA. ATP + Acetyl-CoA + HCO3- <=> ADP + Orthophosphate + Malonyl-CoA (R00742, EC 6.4.1.2). Catalysed by acetyl-CoA carboxylase carboxyl transferase subunit alpha: 137722480.
Acetaldehyde <=> Acetate. Acetaldehyde + NAD+ + H2O <=> Acetate + NADH + H+ (R00710, EC 1.2.1.3). Catalysed by aldehyde dehydrogenase (NAD+): 137712910, 137735443, 137736913, 137740965.
Acetate <=> Acetyl-CoA. ATP + Acetate + CoA <=> AMP + Diphosphate + Acetyl-CoA (R00235, EC 6.2.1.1). Catalysed by acetyl-CoA synthetase: 137739062.
cis-beta-D-Glucosyl-2-hydroxycinnamate <=> cis-2-Hydroxycinnamate. cis-beta-D-Glucosyl-2-hydroxycinnamate + H2O <=> cis-2-Hydroxycinnamate + D-Glucose (R04998, EC 3.2.1.21). Catalysed by beta-glucosidase: 137710141, 137712043, BGLU41 (137715243), 137719646, 137748719; beta-glucosidase: 137712549; beta-glucosidase: 137742410.
trans-Cinnamate <=> Cinnamoyl-CoA. ATP + trans-Cinnamate + CoA <=> AMP + Diphosphate + Cinnamoyl-CoA (R02255, EC 6.2.1.12). Catalysed by 4-coumarate--CoA ligase: 137716559, 137737534.
p-Coumaroyl-CoA <=> p-Coumaroyl quinic acid. p-Coumaroyl-CoA + Quinate <=> CoA + p-Coumaroyl quinic acid (R07432, EC 2.3.1.133). Catalysed by shikimate O-hydroxycinnamoyltransferase: 137709566, GLC, 137723664, 137736465, 137738139, 137738389, 137740396, 137749539.
Caffeoyl-CoA <=> Chlorogenate. Caffeoyl-CoA + Quinate <=> CoA + Chlorogenate (R01945, EC 2.3.1.133). Catalysed by shikimate O-hydroxycinnamoyltransferase: 137709566, GLC, 137723664, 137736465, 137738139, 137738389, 137740396, 137749539.
Caffeoyl-CoA <=> Eriodictyol chalcone. Caffeoyl-CoA + 3 Malonyl-CoA <=> Eriodictyol chalcone + 4 CoA + 3 CO2 (R07988, EC 2.3.1.74). Catalysed by chalcone synthase: 137722301, 137722404.
Very-long-chain acyl-CoA + Malonyl-CoA <=> Very-long-chain 3-oxoacyl-CoA. Very-long-chain acyl-CoA + Malonyl-CoA <=> Very-long-chain 3-oxoacyl-CoA + CO2 + CoA (R10825, EC 2.3.1.199). Catalysed by 3-ketoacyl-CoA synthase: 137716865, 137727651, KCS20 (137730752), 137732326, 137733167, 137733303, 137733547, 137734783, 137736964, 137737606, 137744045.
Malonyl-CoA <=> Dodecanoyl-[acyl-carrier protein]. Malonyl-CoA + Acetyl-CoA <=> Dodecanoyl-[acyl-carrier protein] (R11671). Catalysed by 3-oxoacyl-[acyl-carrier protein] reductase: 137727323, 137731821; enoyl-[acyl-carrier protein] reductase I: 137713533; [acyl-carrier-protein] S-malonyltransferase: 137715255.
(9Z,12Z,15Z)-Octadecatrienoic acid <=> 9(S)-HPOT. (9Z,12Z,15Z)-Octadecatrienoic acid + Oxygen <=> 9(S)-HPOT (R07864, EC 1.13.11.12). Catalysed by lipoxygenase: 137708010, 137726743.
(9Z,12Z,15Z)-Octadecatrienoic acid <=> 2(R)-HPOT. (9Z,12Z,15Z)-Octadecatrienoic acid + Oxygen <=> 2(R)-HPOT (R12775, EC 1.13.11.92). Catalysed by fatty acid alpha-dioxygenase: 137712003.
Mandelonitrile <=> Hydrogen cyanide. Mandelonitrile <=> Hydrogen cyanide + Benzaldehyde (R01767, EC 4.1.2.10). Catalysed by (R)-mandelonitrile lyase: 137743118.
L-Cysteine + Hydrogen cyanide <=> 3-Cyano-L-alanine. L-Cysteine + Hydrogen cyanide <=> Hydrogen sulfide + 3-Cyano-L-alanine (R03524, EC 4.4.1.9). Catalysed by L-3-cyanoalanine synthase/ cysteine synthase: 137734919.
3-Cyano-L-alanine <=> L-Aspartate. 3-Cyano-L-alanine + 2 H2O <=> L-Aspartate + Ammonia (R00486, EC 3.5.5.4). Catalysed by beta-cyano-L-alanine hydratase/nitrilase: 137714172.
L-Aspartate <=> Oxaloacetate. L-Aspartate + 2-Oxoglutarate <=> Oxaloacetate + L-Glutamate (R00355, EC 2.6.1.1). Catalysed by aspartate aminotransferase, chloroplastic: ASP5; aspartate aminotransferase, mitochondrial: 137707501.
Oxaloacetate <=> Phosphoenolpyruvate. ATP + Oxaloacetate <=> ADP + Phosphoenolpyruvate + CO2 (R00341, EC 4.1.1.49). Catalysed by phosphoenolpyruvate carboxykinase (ATP): 137717337.
Pyruvate <=> Phosphoenolpyruvate. ATP + Pyruvate <=> ADP + Phosphoenolpyruvate (R00200, EC 2.7.1.40). Catalysed by pyruvate kinase: 137734718.
Pyruvate <=> Acetyl-CoA. Pyruvate + CoA + NAD+ <=> Acetyl-CoA + CO2 + NADH + H+ (R00209, EC 1.2.1.104). Catalysed by pyruvate dehydrogenase E1 component subunit alpha: 137736944; pyruvate dehydrogenase E1 component subunit beta: 137731442, 137737393; pyruvate dehydrogenase E2 component (dihydrolipoyllysine-residue acetyltransferase): 137733847, 137749572.
Caffeate <=> Caffeoyl-CoA. ATP + Caffeate + CoA <=> AMP + Diphosphate + Caffeoyl-CoA (R01943, EC 6.2.1.12). Catalysed by 4-coumarate--CoA ligase: 137716559, 137737534.
Caffeate <=> Ferulate. S-Adenosyl-L-methionine + Caffeate <=> S-Adenosyl-L-homocysteine + Ferulate (R03366, EC 2.1.1.68). Catalysed by caffeic acid 3-O-methyltransferase / acetylserotonin O-methyltransferase / flavone 3'-O-methyltransferase: 137720306, 137720307, 137721282, 137721523, 137733844, 137735295.
Ferulate <=> Feruloyl-CoA. ATP + Ferulate + CoA <=> AMP + Diphosphate + Feruloyl-CoA (R02194, EC 6.2.1.12). Catalysed by 4-coumarate--CoA ligase: 137716559, 137737534.
5-Hydroxyconiferaldehyde <=> 5-Hydroxyconiferyl alcohol. 5-Hydroxyconiferaldehyde + NADPH + H+ <=> 5-Hydroxyconiferyl alcohol + NADP+ (R06570, EC 1.1.1.195). Catalysed by cinnamyl-alcohol dehydrogenase: 137725740.
5-Hydroxyconiferyl alcohol <=> Sinapyl alcohol. 5-Hydroxyconiferyl alcohol + S-Adenosyl-L-methionine <=> Sinapyl alcohol + S-Adenosyl-L-homocysteine (R06577, EC 2.1.1.68). Catalysed by caffeic acid 3-O-methyltransferase / acetylserotonin O-methyltransferase / flavone 3'-O-methyltransferase: 137720306, 137720307, 137721282, 137721523, 137733844, 137735295.
Sinapyl alcohol <=> Syringyl lignin (R03919, EC 1.11.1.7). Catalysed by peroxidase: 137708610, 137710914, 137713737, 137714122, 137714804, RHS18 (137714975), 137716561, 137716734, 137719436, 137720190, 137721294, 137722446, 137724421, 137725626, 137731090, 137732476, 137734742, 137736490, 137738246, 137748990; peroxiredoxin 6: PER1 (137736512).
5-Hydroxyferuloyl-CoA <=> Sinapoyl-CoA. 5-Hydroxyferuloyl-CoA + S-Adenosyl-L-methionine <=> Sinapoyl-CoA + S-Adenosyl-L-homocysteine (R06578, EC 2.1.1.104). Catalysed by caffeoyl-CoA O-methyltransferase: 137725628.
Scopoletin <=> Scopolin. UDP-glucose + Scopoletin <=> UDP + Scopolin (R03594, EC 2.4.1.128). Catalysed by scopoletin glucosyltransferase: 137729257.
Scopoletin <=> Fraxetin. Scopoletin + 2-Oxoglutarate + Oxygen <=> Fraxetin + Succinate + CO2 (R12222, EC 1.14.11.60). Catalysed by scopoletin 8-hydroxylase: 137724436.
Fraxetin <=> Sideretin. Fraxetin + [Reduced NADPH---hemoprotein reductase] + Oxygen <=> Sideretin + [Oxidized NADPH---hemoprotein reductase] + H2O (R12223, EC 1.14.14.164). Catalysed by fraxetin 5-hydroxylase: 137747892.
5-Hydroxyferulic acid <=> Sinapate. S-Adenosyl-L-methionine + 5-Hydroxyferulic acid <=> S-Adenosyl-L-homocysteine + Sinapate (R02379, EC 2.1.1.68). Catalysed by caffeic acid 3-O-methyltransferase / acetylserotonin O-methyltransferase / flavone 3'-O-methyltransferase: 137720306, 137720307, 137721282, 137721523, 137733844, 137735295.
Sinapate <=> Sinapoyl-CoA. ATP + Sinapate + CoA <=> AMP + Diphosphate + Sinapoyl-CoA (R02221, EC 6.2.1.12). Catalysed by 4-coumarate--CoA ligase: 137716559, 137737534.
5-Hydroxyferulic acid <=> 5-Hydroxyferuloyl-CoA. 5-Hydroxyferulic acid + CoA + ATP <=> 5-Hydroxyferuloyl-CoA + AMP + Diphosphate (R06583, EC 6.2.1.12). Catalysed by 4-coumarate--CoA ligase: 137716559, 137737534.
L-Tyrosine <=> 3,4-Dihydroxy-L-phenylalanine. Oxygen + 2 L-Tyrosine <=> 2 3,4-Dihydroxy-L-phenylalanine (R00031, EC 1.10.3.1). Catalysed by polyphenol oxidase: 137727074, 137727810, 137728562, 137728654, 137728812, 137728813, 137729578.
L-Tyrosine <=> 3-(4-Hydroxyphenyl)pyruvate. L-Tyrosine + 2-Oxoglutarate <=> 3-(4-Hydroxyphenyl)pyruvate + L-Glutamate (R00734, EC 2.6.1.1, 2.6.1.5). Catalysed by aspartate aminotransferase, chloroplastic: ASP5; tyrosine aminotransferase: TAT7; aspartate aminotransferase, mitochondrial: 137707501; bifunctional aspartate aminotransferase and glutamate/aspartate-prephenate aminotransferase: 137720171.
Caffeyl alcohol <=> Coniferyl alcohol. Caffeyl alcohol + S-Adenosyl-L-methionine <=> Coniferyl alcohol + S-Adenosyl-L-homocysteine (R06575, EC 2.1.1.68). Catalysed by caffeic acid 3-O-methyltransferase / acetylserotonin O-methyltransferase / flavone 3'-O-methyltransferase: 137720306, 137720307, 137721282, 137721523, 137733844, 137735295.
Coniferyl alcohol <=> Coniferin. UDP-glucose + Coniferyl alcohol <=> UDP + Coniferin (R02594, EC 2.4.1.111). Catalysed by coniferyl-alcohol glucosyltransferase: 137712383, 137746718.
Coniferyl alcohol <=> Guaiacyl lignin (R02596, EC 1.11.1.7). Catalysed by peroxidase: 137708610, 137710914, 137713737, 137714122, 137714804, RHS18, 137716561, 137716734, 137719436, 137720190, 137721294, 137722446, 137724421, 137725626, 137731090, 137732476, 137734742, 137736490, 137738246, 137748990; peroxiredoxin 6: PER1.
Caffeic aldehyde <=> Coniferyl aldehyde. Caffeic aldehyde + S-Adenosyl-L-methionine <=> Coniferyl aldehyde + S-Adenosyl-L-homocysteine (R06574, EC 2.1.1.68). Catalysed by caffeic acid 3-O-methyltransferase / acetylserotonin O-methyltransferase / flavone 3'-O-methyltransferase: 137720306, 137720307, 137721282, 137721523, 137733844, 137735295.
4-Coumaryl alcohol <=> 4-Hydroxycinnamyl alcohol 4-D-glucoside. UDP-glucose + 4-Coumaryl alcohol <=> UDP + 4-Hydroxycinnamyl alcohol 4-D-glucoside (R04005, EC 2.4.1.111). Catalysed by coniferyl-alcohol glucosyltransferase: 137712383, 137746718.
4-Coumaryl alcohol <=> p-Hydroxyphenyl lignin (R04007, EC 1.11.1.7). Catalysed by peroxidase: 137708610, 137710914, 137713737, 137714122, 137714804, RHS18, 137716561, 137716734, 137719436, 137720190, 137721294, 137722446, 137724421, 137725626, 137731090, 137732476, 137734742, 137736490, 137738246, 137748990; peroxiredoxin 6: PER1.
5-O-Caffeoylshikimic acid <=> Caffeate. 5-O-Caffeoylshikimic acid + H2O <=> Caffeate + Shikimate (R10701, EC 3.1.1.-). Catalysed by caffeoylshikimate esterase: LYSOPL2 (137708611), 137716339, 137721095, 137731126, 137734768, 137740312.
all-trans-Neurosporene <=> beta-Zeacarotene (R04801, EC 5.5.1.19). Catalysed by lycopene beta-cyclase: LYC.
Dimethylallyl diphosphate <=> tRNA containing 6-isopentenyladenosine. Dimethylallyl diphosphate + tRNA adenine <=> Diphosphate + tRNA containing 6-isopentenyladenosine (R01122, EC 2.5.1.75). Catalysed by tRNA dimethylallyltransferase: 137742786.
Dimethylallyl diphosphate <=> N6-(delta2-Isopentenyl)-adenosine 5'-monophosphate. Dimethylallyl diphosphate + AMP <=> Diphosphate + N6-(delta2-Isopentenyl)-adenosine 5'-monophosphate (R04038, EC 2.5.1.27). Catalysed by adenylate dimethylallyltransferase (cytokinin synthase): 137714140, 137738353, 137741358.
N6-(delta2-Isopentenyl)-adenosine 5'-monophosphate <=> trans-Zeatin riboside monophosphate. N6-(delta2-Isopentenyl)-adenosine 5'-monophosphate + [Reduced NADPH---hemoprotein reductase] + Oxygen <=> trans-Zeatin riboside monophosphate + [Oxidized NADPH---hemoprotein reductase] + H2O (R08055). Catalysed by cytokinin trans-hydroxylase: 137738829, 137749370.
Dimethylallyl diphosphate <=> Isopentenyladenosine-5'-triphosphate. Dimethylallyl diphosphate + ATP <=> Isopentenyladenosine-5'-triphosphate + Diphosphate (R08051, EC 2.5.1.112). Catalysed by adenylate dimethylallyltransferase (cytokinin synthase): 137714140, 137738353, 137741358.
Isopentenyladenosine-5'-triphosphate <=> trans-Zeatin riboside triphosphate. Isopentenyladenosine-5'-triphosphate + [Reduced NADPH---hemoprotein reductase] + Oxygen <=> trans-Zeatin riboside triphosphate + [Oxidized NADPH---hemoprotein reductase] + H2O (R08053). Catalysed by cytokinin trans-hydroxylase: 137738829, 137749370.
Dimethylallyl diphosphate <=> Isoprene. Dimethylallyl diphosphate <=> Isoprene + Diphosphate (R08199, EC 4.2.3.27). Catalysed by isoprene synthase: 137709184.
2-Oxoglutarate <=> Succinyl-CoA. 2-Oxoglutarate + CoA + NAD+ <=> Succinyl-CoA + CO2 + NADH + H+ (R08549, EC 1.2.1.105). Catalysed by 2-oxoglutarate dehydrogenase E1 component: 137734936; 2-oxoglutarate dehydrogenase E2 component (dihydrolipoamide succinyltransferase): 137739519.
N-Acetyl-L-glutamate <=> N-Acetyl-L-glutamate 5-phosphate. ATP + N-Acetyl-L-glutamate <=> ADP + N-Acetyl-L-glutamate 5-phosphate (R02649, EC 2.7.2.8). Catalysed by acetylglutamate kinase: NAGK (137718269).
Uroporphyrinogen I <=> Coproporphyrinogen I. Uroporphyrinogen I <=> Coproporphyrinogen I + 4 CO2 (R04972, EC 4.1.1.37). Catalysed by uroporphyrinogen decarboxylase: 137734940.
Protoporphyrin <=> Magnesium protoporphyrin. ATP + Protoporphyrin + Magnesium cation + H2O <=> ADP + Orthophosphate + Magnesium protoporphyrin + 2 H+ (R03877, EC 6.6.1.1). Catalysed by magnesium chelatase subunit D: 137715856.
Magnesium protoporphyrin <=> Magnesium protoporphyrin monomethyl ester. S-Adenosyl-L-methionine + Magnesium protoporphyrin <=> S-Adenosyl-L-homocysteine + Magnesium protoporphyrin monomethyl ester (R04237, EC 2.1.1.11). Catalysed by magnesium-protoporphyrin O-methyltransferase: 137710447.
Magnesium protoporphyrin monomethyl ester <=> 13(1)-Hydroxy-magnesium-protoporphyrin IX 13-monomethyl ester. Magnesium protoporphyrin monomethyl ester + NADPH + H+ + Oxygen <=> 13(1)-Hydroxy-magnesium-protoporphyrin IX 13-monomethyl ester + NADP+ + H2O (R06265, EC 1.14.13.81). Catalysed by magnesium-protoporphyrin IX monomethyl ester (oxidative) cyclase: 137745924.
13(1)-Hydroxy-magnesium-protoporphyrin IX 13-monomethyl ester <=> 13(1)-Oxo-magnesium-protoporphyrin IX 13-monomethyl ester. 13(1)-Hydroxy-magnesium-protoporphyrin IX 13-monomethyl ester + NADPH + H+ + Oxygen <=> 13(1)-Oxo-magnesium-protoporphyrin IX 13-monomethyl ester + NADP+ + 2 H2O (R06266, EC 1.14.13.81). Catalysed by magnesium-protoporphyrin IX monomethyl ester (oxidative) cyclase: 137745924.
13(1)-Oxo-magnesium-protoporphyrin IX 13-monomethyl ester <=> Divinylprotochlorophyllide. 13(1)-Oxo-magnesium-protoporphyrin IX 13-monomethyl ester + NADPH + H+ + Oxygen <=> Divinylprotochlorophyllide + NADP+ + 2 H2O (R06267, EC 1.14.13.81). Catalysed by magnesium-protoporphyrin IX monomethyl ester (oxidative) cyclase: 137745924.
Heme <=> Heme O. Heme + H2O + trans,trans-Farnesyl diphosphate <=> Heme O + Diphosphate (R07411, EC 2.5.1.141). Catalysed by heme o synthase: 137714920.
Heme O <=> Heme A. Heme O + H2O + 2 Acceptor <=> Heme A + 2 Reduced acceptor (R07412, EC 1.17.99.9). Catalysed by heme a synthase: COX15 (137748145).
3-Phospho-D-glycerate <=> 3-Phospho-D-glyceroyl phosphate. ATP + 3-Phospho-D-glycerate <=> ADP + 3-Phospho-D-glyceroyl phosphate (R01512, EC 2.7.2.3). Catalysed by phosphoglycerate kinase: 137724456.
3-Phospho-D-glycerate <=> 3-Phosphonooxypyruvate. 3-Phospho-D-glycerate + NAD+ <=> 3-Phosphonooxypyruvate + NADH + H+ (R01513, EC 1.1.1.95). Catalysed by D-3-phosphoglycerate dehydrogenase / 2-oxoglutarate reductase: 137727939, 137739565, 137749422.
L-Serine <=> O-Phospho-L-serine. O-Phospho-L-serine + H2O <=> L-Serine + Orthophosphate (R00582, EC 3.1.3.3). Catalysed by phosphoserine phosphatase: 137713738.
O-Phospho-L-serine <=> 3-Phosphonooxypyruvate. O-Phospho-L-serine + 2-Oxoglutarate <=> 3-Phosphonooxypyruvate + L-Glutamate (R04173, EC 2.6.1.52). Catalysed by phosphoserine aminotransferase: 137741239.
L-Cystathionine <=> L-Homocysteine. L-Cystathionine + H2O <=> L-Homocysteine + Ammonia + Pyruvate (R01286, EC 4.4.1.13). Catalysed by cysteine-S-conjugate beta-lyase: CBL (137745165).
2-(2'-Methylthio)ethylmalic acid <=> 3-(2'-Methylthio)ethylmalic acid (R08620, EC 4.2.1.170). Catalysed by 3-isopropylmalate/(R)-2-methylmalate dehydratase large subunit: 137737090.
2-Oxo-5-methylthiopentanoic acid <=> Homomethionine. 2-Oxo-5-methylthiopentanoic acid + L-Amino acid <=> Homomethionine + 2-Oxo acid (R08622, EC 2.6.1.-). Catalysed by branched-chain amino acid aminotransferase: 137724895, 137729496, 137744730, 137748209.
2-Phospho-D-glycerate <=> 3-Phospho-D-glycerate (R01518, EC 5.4.2.11, 5.4.2.12). Catalysed by 2,3-bisphosphoglycerate-dependent phosphoglycerate mutase: 137713566; 2,3-bisphosphoglycerate-independent phosphoglycerate mutase: 137745867; 2,3-bisphosphoglycerate-dependent phosphoglycerate mutase: 137708956, 137714258.
Ammonia <=> L-Glutamine. L-Glutamine + H2O <=> L-Glutamate + Ammonia (R00256, EC 6.3.5.5). Catalysed by carbamoyl-phosphate synthase small subunit: 137742693.
Links sn-Glycerol 3-phosphate and Glycerol. sn-Glycerol 3-phosphate + H2O <=> Glycerol + Orthophosphate (R00841, EC 3.1.3.21). Catalysed by (DL)-glycerol-3-phosphatase: GS1 (137737225).

This pathway is Biosynthesis of secondary metabolites - Pyrus communis (pear).
KEGG pathway pcox01110
